Reactions with no subsystem in Bifidobacterium animalis lactis V9
Subsystem of AGORA2 Bifidobacterium animalis lactis V9, a genome-scale metabolic model of Bifidobacterium animalis lactis V9, version 2.01. It holds 5 reactions and 10 genes.

1. ATP synthase (four protons for one ATP) (ATPS4), EC 3.6.3.14
   ADP [cytosol] + 4 proton [extracellular space] + hydrogenphosphate [cytosol] → ATP [cytosol] + Water [cytosol] + 3 proton [cytosol]
   Genes: 573236.5.peg.1445 and 573236.5.peg.1443 and 573236.5.peg.1444 and 573236.5.peg.1440 and 573236.5.peg.1441 and 573236.5.peg.1442 and 573236.5.peg.1446 and 573236.5.peg.1439

2. cytochrome-c oxidase (2 protons) (CYO1b), EC 1.9.3.1
   2 Ferrocytochrome C + 2 proton + 0.5 O2 → 2 Ferricytochrome c + Water  (cytosol)
   Genes: 573236.5.peg.668

3. cytochrome-c oxidase (H+/e- = 2) (CYOO3), EC 1.9.3.1
   2 Ferrocytochrome C [cytosol] + 6 proton [cytosol] + 0.5 O2 [cytosol] → 2 Ferricytochrome c [cytosol] + Water [cytosol] + 4 proton [extracellular space]
   Genes: 573236.5.peg.668

4. ferredoxin oxidoreductase (FRDOr), EC 1.18.1.2
   Reduced ferredoxin + Nicotinamide adenine dinucleotide phosphate ⇌ Oxidized ferredoxin + proton + Nicotinamide adenine dinucleotide phosphate - reduced  (cytosol)
   Genes: 573236.5.peg.98

5. biomass345
   0.0030965 10-Formyltetrahydrofolate + 0.0030965 2-Demethylmenaquinone 8 + 0.0030965 5-Methyltetrahydrofolate + 0.0030965 acyl carrier protein + 0.025011 Peptidoglycan polymer (n subunits) + 0.0030965 Adenosylcobalamin + 0.42793 L-alanine + 0.0030965 S-Adenosyl-L-methionine + 0.2467 L-arginine + 0.20083 L-asparagine + 0.20083 L-aspartate + 40.1102 ATP + 0.0030965 calcium(2+) + 0.0030965 Chloride + 0.010648 cardiolipin (tetraoctadecanoyl, n-C18:0) + 0.010648 cardiolipin (14-methyl-hexadecanoyl, anteiso-C17) + 0.010648 cardiolipin (15-methyl-hexadecanoyl, iso-C17) + 0.0030965 Coenzyme A + 0.0030965 Co2+ + 0.084104 CTP + 0.0030965 Cu2+ + 0.076146 L-cysteine + 0.016021 dATP + 0.016021 dCTP + 0.016021 dGTP + DNA replication + 0.016021 dTTP + 0.0030965 Flavin adenine dinucleotide oxidized + 0.0030965 Fe2+ + 0.0030965 Fe3+ + 0.21909 L-glutamine + 0.21909 L-glutamate + 0.50987 Glycine + 0.001806 glycerol teichoic acid (n=45), linked, unsubstituted + 0.001806 glycerol teichoic acid (n=45), linked, D-ala substituted + 0.001806 glycerol teichoic acid (n=45), linked, glucose substituted + 0.0030965 Reduced glutathione + 0.13541 GTP + 35.5403 Water + 0.079264 L-histidine + 0.2418 L-isoleucine + 0.0030965 potassium + 0.37539 L-leucine + 0.28544 L-lysine + 0.1278 L-methionine + 0.0030965 magnesium + 0.0030965 Mn2+ + 0.0030965 Menaquinone 8 + 0.0030965 Nicotinamide adenine dinucleotide + 0.0030965 Nicotinamide adenine dinucleotide phosphate + 0.010648 phosphatidylethanolamine (dioctadecanoyl, n-C18:0) + 0.010648 Phosphatidylethanolamine (14-methyl-hexadecanoyl, anteiso-C17) + 0.010648 Phosphatidylethanolamine (15-methyl-hexadecanoyl, iso-C17) + 0.010648 Phosphatidylglycerol (dioctadecanoyl, n-C18:0) + 0.010648 Phosphatidylglycerol (14-methyl-hexadecanoyl, anteiso-C17) + 0.010648 Phosphatidylglycerol (15-methyl-hexadecanoyl, iso-C17) + 0.15452 L-phenylalanine + 0.0030965 Protoheme + 0.18435 L-proline + Protein biosynthesis + 0.0030965 Putrescine + 0.0030965 Pyridoxal 5-phosphate + 0.0030965 Ubiquinone-8 + 0.0030965 Riboflavin + RNA transcription + 0.17946 L-serine + 0.0030965 Siroheme + 0.0030965 sulfate + 0.0030965 Spermidine + 0.001885 minor teichoic acid (acetylgalactosamine glucose phosphate, n=30) + 0.0030965 5,6,7,8-Tetrahydrofolate + 0.0030965 Thiamine diphosphate + 0.21107 L-threonine + 0.047202 L-tryptophan + 0.12068 L-tyrosine + 0.025011 Undecaprenyl diphosphate + 0.001806 UDP-D-glucuronate + 0.090832 UTP + 0.35223 L-valine + 0.0030965 Zinc → 0.025011 Peptidoglycan polymer (n-1 subunits) + 40 ADP + 0.0030965 apoprotein + Produced biomass + 0.0030965 Cobinamide + 0.0030965 5,6-Dimethylbenzimidazole + 40 proton + 39.9969 hydrogenphosphate + 0.4846 Diphosphate  (cytosol)

Genes: 573236.5.peg.1445, 573236.5.peg.1443, 573236.5.peg.1444, 573236.5.peg.1440, 573236.5.peg.1441, 573236.5.peg.1442, 573236.5.peg.1446, 573236.5.peg.1439, 573236.5.peg.668, 573236.5.peg.98